One subsystem of SRR9205580.asm1 (Gibbons-Lab/2021_microbiome_course_data), a genome-scale metabolic model of an organism or community that the file does not name: 4 reactions and 2 genes.
The model file names no subsystems; reactions are grouped by the subsystem or pathway that their identifiers have in BiGG, VMH, KEGG or MetaCyc, so a group may be only a fragment of its pathway.

1. Adenosine 5'-phosphosulfate reductase;, EC 1.8.4.10
   Adenosine 5'-phosphosulfate + Reduced thioredoxin => AMP + 2 H+ + Sulfite + Oxidized thioredoxin  (cytosol)
   Genes: k141_12_120 or k141_25_76
   KEGG R07176; MetaNetX MNXR95901

2. FMNH2 dependent monooxygenase
   Reduced FMN + O2 + Taurine => Aminoacetaldehyde + FMN C17H19N4O9P + H2O + H+ + Sulfite  (cytosol)
   MetaNetX MNXR99498

3. Aminoacetaldehyde oxidation
   Aminoacetaldehyde + H2O + NAD+ <=> Glycine + 2 H+ + NADH  (cytosol)
   MetaNetX MNXR95752

4. Metanesulfonate reductase  NADPH2, EC 1.8.2.2
   Methanethiol + 3 H2O + 3 NADP+ <=> 4 H+ + Methanesulfonate + 3 NADPH  (cytosol)
   MetaNetX MNXR101743

Subsystem: Sulfur metabolism